One subsystem of Gut microbiome atlas model msp_0325, a genome-scale metabolic model of Ruminococcus sp. UNK.MGS-30 (metagenomic species pangenome msp_0325): 16 reactions.
The model file names no subsystems; reactions are grouped by the subsystem or pathway that their identifiers have in BiGG, VMH, KEGG or MetaCyc, so a group may be only a fragment of its pathway.

1. (R)-Mevalonate:NAD+ oxidoreductase (CoA-acetylating), EC 1.1.1.88
   2 NAD + CoA + Mevalonic acid <=> 2 NADH + 2 H+ + HMG-CoA  (cytosol)

2. ATP:(R)-5-phosphomevalonate phosphotransferase, EC 2.7.4.2
   ATP + 5-phosphomevalonate <=> ADP + 5-diphosphomevalonate  (cytosol)

3. ATP:(R)-5-diphosphomevalonate carboxy-lyase (dehydrating), EC 4.1.1.33
   ATP + 5-diphosphomevalonate => ADP + Phosphate + CO2 + Isopentenyldiphosphate  (cytosol)

4. Isopentenyl-diphosphate delta3-delta2-isomerase, EC 5.3.3.2
   Isopentenyldiphosphate <=> DMAPP  (cytosol)

5. Dimethylallyl-diphosphate:isopentenyl-diphosphate, EC 2.5.1.1, 2.5.1.10, 2.5.1.29
   Isopentenyldiphosphate + DMAPP => PPi + Geranyldiphosphate  (cytosol)

6. Geranyl-diphosphate:isopentenyl-diphosphate geranyltrans-transferase, EC 2.5.1.1, 2.5.1.10, 2.5.1.29
   Isopentenyldiphosphate + Geranyldiphosphate => PPi + Farnesyldiphosphate  (cytosol)

7. trans,trans-Farnesyl-diphosphate:isopentenyl-diphosphate, EC 2.5.1.29
   Isopentenyldiphosphate + Farnesyldiphosphate => PPi + Geranylgeranyl diphosphate  (cytosol)

8. decaprenyl synthase, EC 2.5.1.91
   7 Isopentenyldiphosphate + Farnesyldiphosphate => 7 PPi + all trans Decaprenyl diphosphate  (cytosol)

9. di-trans,poly-cis-Decaprenyl-diphosphate:isopentenyl-diphosphate, EC 2.5.1.31
   7 Isopentenyldiphosphate + trans,trans,cis-Geranylgeranyl diphosphate => 7 PPi + Bactoprenyl diphosphate  (cytosol)

10. CTP: 2-C-Methyl-D-erythritol 4-phosphate cytidylyltransferase, EC 2.7.7.60
   CTP + 2-C-methyl-D-erythritol4-phosphate <=> PPi + 4--cytidine5-diphospho-2-C-methyl-D-erythritol  (cytosol)

11. ATP: 4-(Cytidine 5'-diphospho)-2-C-methyl-D-erythritol, EC 2.7.1.148
   ATP + 4--cytidine5-diphospho-2-C-methyl-D-erythritol <=> ADP + 2-phospho-4--cytidine5-diphospho-2-C-methyl-D-erythritol  (cytosol)

12. 2-Phospho-4-(cytidine 5'-diphospho)-2-C-methyl-D-erythritol, EC 4.6.1.12
   CMP + 2-C-methyl-D-erythritol2-4-cyclodiphosphate => 2-phospho-4--cytidine5-diphospho-2-C-methyl-D-erythritol  (cytosol)

13. 1-Deoxy-D-xylulose-5-phosphate isomeroreductase, EC 1.1.1.267
   NADP + 2-C-methyl-D-erythritol4-phosphate <=> NADPH + H+ + 1-deoxy-D-xylulose5-phosphate  (cytosol)

14. (E)-4-hydroxy-3-methylbut-2-en-1-yl-diphosphate:oxidized ferredoxinoxidoreductase (hydrating), EC 1.17.7.1
   2-C-methyl-D-erythritol2-4-cyclodiphosphate + 2 Reducedferredoxin <=> H2O + 1-Hydroxy-2-methyl-2-butenyl 4-diphosphate + 2 Oxidizedferredoxin  (cytosol)

15. isopentenyl-diphosphate:NAD(P)+ oxidoreductase, EC 1.17.1.2
   NADPH + H+ + 1-Hydroxy-2-methyl-2-butenyl 4-diphosphate => H2O + NADP + Isopentenyldiphosphate  (cytosol)

16. 1-hydroxy-2-methyl-2-(E)-butenyl 4-diphosphate reductase (dmpp), EC 1.17.1.2
   NADH + H+ + 1-Hydroxy-2-methyl-2-butenyl 4-diphosphate => H2O + NAD + DMAPP  (cytosol)

Subsystem: Terpenoid backbone biosynthesis